Purine and Pyrimidine Biosynthesis in Methylomonas koyamae
Subsystem of 07_mko_biomass_model (xinlia/BuildGEM), a genome-scale metabolic model of Methylomonas koyamae. It holds 18 reactions.
The model file names no subsystems; reactions are grouped by the subsystem or pathway that their identifiers have in BiGG, VMH, KEGG or MetaCyc, so a group may be only a fragment of its pathway.

1. IMP dehydrogenase (IMPD), EC 1.1.1.205
   H2O + IMP + NAD+ => H+ + NADH + Xanthosine 5'-phosphate  (cytosol)

2. GMP synthase (GMPS2), EC 6.3.5.2
   ATP + L-Glutamine + H2O + Xanthosine 5'-phosphate => AMP + L-Glutamate + GMP + 2 H+ + Diphosphate  (cytosol)

3. GMP synthase (GMPS), EC 6.3.5.2
   ATP + Ammonium + Xanthosine 5'-phosphate => AMP + GMP + 2 H+ + Diphosphate  (cytosol)

4. IMP cyclohydrolase (IMPC), EC 2.1.2.3, 3.5.4.10
   H2O + IMP => 5-Formamido-1-(5-phospho-D-ribosyl)imidazole-4-carboxamide  (cytosol)

5. GAR transformylase-T (GART), EC 2.1.2.-
   N1-(5-Phospho-D-ribosyl)glycinamide + ATP + Formate => N2-Formyl-N1-(5-phospho-D-ribosyl)glycinamide + ADP + H+ + Phosphate  (cytosol)

6. Phosphoribosylaminoimidazole carboxylase (mutase rxn) (AIRC3), EC 5.4.99.18
   5-amino-1-(5-phospho-D-ribosyl)imidazole-4-carboxylate <=> 5-phosphoribosyl-5-carboxyaminoimidazole  (cytosol)

7. Phosphoribosylaminoimidazolesuccinocarboxamide synthase (PRASCSi), EC 6.3.2.6
   L-Aspartate + 5-amino-1-(5-phospho-D-ribosyl)imidazole-4-carboxylate + ATP <=> (S)-2-[5-Amino-1-(5-phospho-D-ribosyl)imidazole-4-carboxamido]succinate + ADP + H+ + Phosphate  (cytosol)

8. Adenylosuccinate lyase (ADSL2r), EC 4.3.2.2
   (S)-2-[5-Amino-1-(5-phospho-D-ribosyl)imidazole-4-carboxamido]succinate <=> 5-Amino-1-(5-Phospho-D-ribosyl)imidazole-4-carboxamide + Fumarate  (cytosol)

9. Phosphoribosylaminoimidazolecarboxamide formyltransferase (AICART), EC 2.1.2.3
   10-Formyltetrahydrofolate + 5-Amino-1-(5-Phospho-D-ribosyl)imidazole-4-carboxamide => 5,6,7,8-Tetrahydrofolate + 5-Formamido-1-(5-phospho-D-ribosyl)imidazole-4-carboxamide  (cytosol)

10. Fumarate dependent DHORD (DHORDfum), EC 1.3.98.1
   (S)-Dihydroorotate + Fumarate <=> Orotate + Succinate  (cytosol)

11. Orotate phosphoribosyltransferase (ORPT), EC 2.4.2.10
   Orotidine 5'-phosphate + Diphosphate <=> Orotate + 5-Phospho-alpha-D-ribose 1-diphosphate  (cytosol)

12. Glutamine phosphoribosyldiphosphate amidotransferase (GLUPRT), EC 2.4.2.14
   L-Glutamine + H2O + 5-Phospho-alpha-D-ribose 1-diphosphate => L-Glutamate + Diphosphate + 5-Phospho-beta-D-ribosylamine  (cytosol)

13. Adenylosuccinate synthase (ADSS), EC 6.3.4.4
   L-Aspartate + GTP + IMP => N6-(1,2-Dicarboxyethyl)-AMP + GDP + 2 H+ + Phosphate  (cytosol)

14. Adenylsuccinate lyase (ADSL1r), EC 4.3.2.2
   N6-(1,2-Dicarboxyethyl)-AMP => AMP + Fumarate  (cytosol)

15. Aspartate carbamoyltransferase (ASPCT), EC 2.1.3.2
   Carbamoyl phosphate + L-Aspartate => N-Carbamoyl-L-aspartate + H+ + Phosphate  (cytosol)

16. Dihydroorotase (DHORTS), EC 3.5.2.3
   (S)-Dihydroorotate + H2O <=> N-Carbamoyl-L-aspartate + H+  (cytosol)

17. Orotidine-5'-phosphate decarboxylase (OMPDC), EC 4.1.1.23
   Orotidine 5'-phosphate + H+ => UMP + CO2  (cytosol)

18. CTP synthase (glutamine) (CTPS2), EC 6.3.4.2
   UTP + ATP + L-Glutamine + H2O => CTP + ADP + L-Glutamate + 2 H+ + Phosphate  (cytosol)